One subsystem of Shewanella_baltica_S30_bc25_testmultiplegenomes (TheMEMOLab/SalmonMicrobialGenomeAtlas_SMGA), a genome-scale metabolic model of Shewanella baltica: 122 reactions and 101 genes.

reaction | equation | compartment | EC | gene rule | PMID
Demand for ATP, Cytosolic | ATP + H2O => ADP + H+ + phosphate | cytosol | - | - | -
DNA replication | => DNA replication | cytosol | - | Shewanella_baltica_S30_bc25__testmultiplegenomes.RAST.CDS.2058 or (Shewanella_baltica_S30_bc25__testmultiplegenomes.RAST.CDS.2 and Shewanella_baltica_S30_bc25__testmultiplegenomes.RAST.CDS.5 and Shewanella_baltica_S30_bc25__testmultiplegenomes.RAST.CDS.4002 and (Shewanella_baltica_S30_bc25__testmultiplegenomes.RAST.CDS.1790 or Shewanella_baltica_S30_bc25__testmultiplegenomes.RAST.CDS.1789) and Shewanella_baltica_S30_bc25__testmultiplegenomes.RAST.CDS.1942 and Shewanella_baltica_S30_bc25__testmultiplegenomes.RAST.CDS.2507 and Shewanella_baltica_S30_bc25__testmultiplegenomes.RAST.CDS.4096 and Shewanella_baltica_S30_bc25__testmultiplegenomes.RAST.CDS.1058 and Shewanella_baltica_S30_bc25__testmultiplegenomes.RAST.CDS.1658 and Shewanella_baltica_S30_bc25__testmultiplegenomes.RAST.CDS.1659 and Shewanella_baltica_S30_bc25__testmultiplegenomes.RAST.CDS.3057 and Shewanella_baltica_S30_bc25__testmultiplegenomes.RAST.CDS.2323 and Shewanella_baltica_S30_bc25__testmultiplegenomes.RAST.CDS.1 and Shewanella_baltica_S30_bc25__testmultiplegenomes.RAST.CDS.1700) or Shewanella_baltica_S30_bc25__testmultiplegenomes.RAST.CDS.2883 or Shewanella_baltica_S30_bc25__testmultiplegenomes.RAST.CDS.3280 or Shewanella_baltica_S30_bc25__testmultiplegenomes.RAST.CDS.3361 | -
Protein biosynthesis | => Protein biosynthesis | cytosol | - | (Shewanella_baltica_S30_bc25__testmultiplegenomes.RAST.CDS.3890 and Shewanella_baltica_S30_bc25__testmultiplegenomes.RAST.CDS.220 and Shewanella_baltica_S30_bc25__testmultiplegenomes.RAST.CDS.233 and Shewanella_baltica_S30_bc25__testmultiplegenomes.RAST.CDS.219 and Shewanella_baltica_S30_bc25__testmultiplegenomes.RAST.CDS.2514 and Shewanella_baltica_S30_bc25__testmultiplegenomes.RAST.CDS.2785 and Shewanella_baltica_S30_bc25__testmultiplegenomes.RAST.CDS.2236 and Shewanella_baltica_S30_bc25__testmultiplegenomes.RAST.CDS.225 and Shewanella_baltica_S30_bc25__testmultiplegenomes.RAST.CDS.3437 and Shewanella_baltica_S30_bc25__testmultiplegenomes.RAST.CDS.2344 and Shewanella_baltica_S30_bc25__testmultiplegenomes.RAST.CDS.1547 and Shewanella_baltica_S30_bc25__testmultiplegenomes.RAST.CDS.3296 and Shewanella_baltica_S30_bc25__testmultiplegenomes.RAST.CDS.4094 and Shewanella_baltica_S30_bc25__testmultiplegenomes.RAST.CDS.206 and Shewanella_baltica_S30_bc25__testmultiplegenomes.RAST.CDS.4195 and Shewanella_baltica_S30_bc25__testmultiplegenomes.RAST.CDS.29 and Shewanella_baltica_S30_bc25__testmultiplegenomes.RAST.CDS.210 and Shewanella_baltica_S30_bc25__testmultiplegenomes.RAST.CDS.4196 and Shewanella_baltica_S30_bc25__testmultiplegenomes.RAST.CDS.2245 and Shewanella_baltica_S30_bc25__testmultiplegenomes.RAST.CDS.2564 and Shewanella_baltica_S30_bc25__testmultiplegenomes.RAST.CDS.4657 and Shewanella_baltica_S30_bc25__testmultiplegenomes.RAST.CDS.2244 and Shewanella_baltica_S30_bc25__testmultiplegenomes.RAST.CDS.217 and Shewanella_baltica_S30_bc25__testmultiplegenomes.RAST.CDS.3440 and Shewanella_baltica_S30_bc25__testmultiplegenomes.RAST.CDS.1094 and Shewanella_baltica_S30_bc25__testmultiplegenomes.RAST.CDS.223 and Shewanella_baltica_S30_bc25__testmultiplegenomes.RAST.CDS.222 and Shewanella_baltica_S30_bc25__testmultiplegenomes.RAST.CDS.209 and Shewanella_baltica_S30_bc25__testmultiplegenomes.RAST.CDS.214 and Shewanella_baltica_S30_bc25__testmultiplegenomes.RAST.CDS.3892 and Shewanella_baltica_S30_bc25__testmultiplegenomes.RAST.CDS.216 and Shewanella_baltica_S30_bc25__testmultiplegenomes.RAST.CDS.235 and Shewanella_baltica_S30_bc25__testmultiplegenomes.RAST.CDS.3901 and Shewanella_baltica_S30_bc25__testmultiplegenomes.RAST.CDS.231 and Shewanella_baltica_S30_bc25__testmultiplegenomes.RAST.CDS.9 and Shewanella_baltica_S30_bc25__testmultiplegenomes.RAST.CDS.10 and Shewanella_baltica_S30_bc25__testmultiplegenomes.RAST.CDS.218 and Shewanella_baltica_S30_bc25__testmultiplegenomes.RAST.CDS.232 and Shewanella_baltica_S30_bc25__testmultiplegenomes.RAST.CDS.3281 and Shewanella_baltica_S30_bc25__testmultiplegenomes.RAST.CDS.205 and Shewanella_baltica_S30_bc25__testmultiplegenomes.RAST.CDS.911 and Shewanella_baltica_S30_bc25__testmultiplegenomes.RAST.CDS.215 and Shewanella_baltica_S30_bc25__testmultiplegenomes.RAST.CDS.3072 and Shewanella_baltica_S30_bc25__testmultiplegenomes.RAST.CDS.2247 and Shewanella_baltica_S30_bc25__testmultiplegenomes.RAST.CDS.228 and Shewanella_baltica_S30_bc25__testmultiplegenomes.RAST.CDS.3155 and Shewanella_baltica_S30_bc25__testmultiplegenomes.RAST.CDS.3293 and Shewanella_baltica_S30_bc25__testmultiplegenomes.RAST.CDS.221 and Shewanella_baltica_S30_bc25__testmultiplegenomes.RAST.CDS.1200 and Shewanella_baltica_S30_bc25__testmultiplegenomes.RAST.CDS.4097 and Shewanella_baltica_S30_bc25__testmultiplegenomes.RAST.CDS.201 and Shewanella_baltica_S30_bc25__testmultiplegenomes.RAST.CDS.212 and Shewanella_baltica_S30_bc25__testmultiplegenomes.RAST.CDS.226 and Shewanella_baltica_S30_bc25__testmultiplegenomes.RAST.CDS.2524 and Shewanella_baltica_S30_bc25__testmultiplegenomes.RAST.CDS.270 and Shewanella_baltica_S30_bc25__testmultiplegenomes.RAST.CDS.2565 and Shewanella_baltica_S30_bc25__testmultiplegenomes.RAST.CDS.3336 and Shewanella_baltica_S30_bc25__testmultiplegenomes.RAST.CDS.211 and Shewanella_baltica_S30_bc25__testmultiplegenomes.RAST.CDS.3889 and Shewanella_baltica_S30_bc25__testmultiplegenomes.RAST.CDS.3526 and Shewanella_baltica_S30_bc25__testmultiplegenomes.RAST.CDS.213 and Shewanella_baltica_S30_bc25__testmultiplegenomes.RAST.CDS.3359 and Shewanella_baltica_S30_bc25__testmultiplegenomes.RAST.CDS.227 and Shewanella_baltica_S30_bc25__testmultiplegenomes.RAST.CDS.3527 and Shewanella_baltica_S30_bc25__testmultiplegenomes.RAST.CDS.224 and Shewanella_baltica_S30_bc25__testmultiplegenomes.RAST.CDS.2914 and Shewanella_baltica_S30_bc25__testmultiplegenomes.RAST.CDS.3900 and Shewanella_baltica_S30_bc25__testmultiplegenomes.RAST.CDS.1060 and Shewanella_baltica_S30_bc25__testmultiplegenomes.RAST.CDS.200 and Shewanella_baltica_S30_bc25__testmultiplegenomes.RAST.CDS.229) or Shewanella_baltica_S30_bc25__testmultiplegenomes.RAST.CDS.3056 or Shewanella_baltica_S30_bc25__testmultiplegenomes.RAST.CDS.2538 or Shewanella_baltica_S30_bc25__testmultiplegenomes.RAST.CDS.199 or Shewanella_baltica_S30_bc25__testmultiplegenomes.RAST.CDS.202 | -
RNA transcription | => RNA transcription | cytosol | - | (Shewanella_baltica_S30_bc25__testmultiplegenomes.RAST.CDS.203 or Shewanella_baltica_S30_bc25__testmultiplegenomes.RAST.CDS.204) and Shewanella_baltica_S30_bc25__testmultiplegenomes.RAST.CDS.234 and Shewanella_baltica_S30_bc25__testmultiplegenomes.RAST.CDS.3305 and Shewanella_baltica_S30_bc25__testmultiplegenomes.RAST.CDS.1606 and Shewanella_baltica_S30_bc25__testmultiplegenomes.RAST.CDS.3362 and Shewanella_baltica_S30_bc25__testmultiplegenomes.RAST.CDS.4656 and Shewanella_baltica_S30_bc25__testmultiplegenomes.RAST.CDS.1090 and (Shewanella_baltica_S30_bc25__testmultiplegenomes.RAST.CDS.203 or Shewanella_baltica_S30_bc25__testmultiplegenomes.RAST.CDS.204) | -
Boundary reactions, cytosol, leaves the system: 5-deoxyribose; 5-Methylthio-D-ribose; KDO(2)-lipid IV(A) with laurate.
Boundary reactions, cytosol, both ways: 4,5-dihydroxy-2,3-pentanedione; Produced biomass.
Boundary reactions, extracellular space, both ways: 2-Demethylmenaquinone 8; 2-Hydroxyphenylacetate; Acetate; Acetoacetate; Acetaldehyde; N-acetyl-D-glucosamine; Adenine; Adenosylcobalamin; D-alanine; L-alanine; S-Adenosyl-L-methionine; Arbutin; L-arginine; L-asparagine; L-aspartate; Biotin; Butyrate; calcium(2+); Cob(I)alamin; Cadmium; Methane; Choline; Citrate; Chloride; Carbon dioxide; Co2+; Cu2+; Cyanate; L-cysteine; Cytidine; 2-deoxyadenosine; Deoxycytidine; laurate; Enterochelin; Ethanol; Fe2+; Fe3+; Fe-enterobactin; Folate; Formate; D-Fructose; Fumarate; galactitol; D-Glucosamine; glycolaldehyde; D-glucose; L-glutamine; L-glutamate; Glycine; glycine betaine; Guanosine; proton; Hydrogen; Water; Hexadecanoate (n-C16:0); Hg2+; L-histidine; Hypoxanthine; L-isoleucine; Inosine; potassium; D-lactate; L-lactate; lanosterol; L-leucine; L-lysine; L-malate; Maltose; D-Mannose; methanol; L-methionine; magnesium; Mn2+; D-Mannitol; Menaquinone 8; Sodium; Nicotinate; Ammonium; O2; octadecanoate (n-C18:0); Ornithine; oxalate(2-); Lead; L-phenylalanine; Protoheme; hydrogenphosphate; (R)-Pantothenate; Diphosphate; L-proline; Putrescine; Pyridoxal; Ubiquinone-8; Riboflavin; Salicin; D-glucitol; L-serine; Siroheme; sulfate; Spermidine; Succinate; Sucrose; Thiamin; L-threonine; Thymidine; Trehalose; L-tryptophan; thiosulfate(2-); tetradecanoate (n-C14:0); L-tyrosine; uracil; Uridine; L-valine; Zinc.

Genes: Shewanella_baltica_S30_bc25__testmultiplegenomes.RAST.CDS.2058, Shewanella_baltica_S30_bc25__testmultiplegenomes.RAST.CDS.2, Shewanella_baltica_S30_bc25__testmultiplegenomes.RAST.CDS.5, Shewanella_baltica_S30_bc25__testmultiplegenomes.RAST.CDS.4002, Shewanella_baltica_S30_bc25__testmultiplegenomes.RAST.CDS.1790, Shewanella_baltica_S30_bc25__testmultiplegenomes.RAST.CDS.1789, Shewanella_baltica_S30_bc25__testmultiplegenomes.RAST.CDS.1942, Shewanella_baltica_S30_bc25__testmultiplegenomes.RAST.CDS.2507, Shewanella_baltica_S30_bc25__testmultiplegenomes.RAST.CDS.4096, Shewanella_baltica_S30_bc25__testmultiplegenomes.RAST.CDS.1058, Shewanella_baltica_S30_bc25__testmultiplegenomes.RAST.CDS.1658, Shewanella_baltica_S30_bc25__testmultiplegenomes.RAST.CDS.1659, Shewanella_baltica_S30_bc25__testmultiplegenomes.RAST.CDS.3057, Shewanella_baltica_S30_bc25__testmultiplegenomes.RAST.CDS.2323, Shewanella_baltica_S30_bc25__testmultiplegenomes.RAST.CDS.1, Shewanella_baltica_S30_bc25__testmultiplegenomes.RAST.CDS.1700, Shewanella_baltica_S30_bc25__testmultiplegenomes.RAST.CDS.2883, Shewanella_baltica_S30_bc25__testmultiplegenomes.RAST.CDS.3280, Shewanella_baltica_S30_bc25__testmultiplegenomes.RAST.CDS.3361, Shewanella_baltica_S30_bc25__testmultiplegenomes.RAST.CDS.3890, Shewanella_baltica_S30_bc25__testmultiplegenomes.RAST.CDS.220, Shewanella_baltica_S30_bc25__testmultiplegenomes.RAST.CDS.233, Shewanella_baltica_S30_bc25__testmultiplegenomes.RAST.CDS.219, Shewanella_baltica_S30_bc25__testmultiplegenomes.RAST.CDS.2514, Shewanella_baltica_S30_bc25__testmultiplegenomes.RAST.CDS.2785, Shewanella_baltica_S30_bc25__testmultiplegenomes.RAST.CDS.2236, Shewanella_baltica_S30_bc25__testmultiplegenomes.RAST.CDS.225, Shewanella_baltica_S30_bc25__testmultiplegenomes.RAST.CDS.3437, Shewanella_baltica_S30_bc25__testmultiplegenomes.RAST.CDS.2344, Shewanella_baltica_S30_bc25__testmultiplegenomes.RAST.CDS.1547, Shewanella_baltica_S30_bc25__testmultiplegenomes.RAST.CDS.3296, Shewanella_baltica_S30_bc25__testmultiplegenomes.RAST.CDS.4094, Shewanella_baltica_S30_bc25__testmultiplegenomes.RAST.CDS.206, Shewanella_baltica_S30_bc25__testmultiplegenomes.RAST.CDS.4195, Shewanella_baltica_S30_bc25__testmultiplegenomes.RAST.CDS.29, Shewanella_baltica_S30_bc25__testmultiplegenomes.RAST.CDS.210, Shewanella_baltica_S30_bc25__testmultiplegenomes.RAST.CDS.4196, Shewanella_baltica_S30_bc25__testmultiplegenomes.RAST.CDS.2245, Shewanella_baltica_S30_bc25__testmultiplegenomes.RAST.CDS.2564, Shewanella_baltica_S30_bc25__testmultiplegenomes.RAST.CDS.4657, Shewanella_baltica_S30_bc25__testmultiplegenomes.RAST.CDS.2244, Shewanella_baltica_S30_bc25__testmultiplegenomes.RAST.CDS.217, Shewanella_baltica_S30_bc25__testmultiplegenomes.RAST.CDS.3440, Shewanella_baltica_S30_bc25__testmultiplegenomes.RAST.CDS.1094, Shewanella_baltica_S30_bc25__testmultiplegenomes.RAST.CDS.223, Shewanella_baltica_S30_bc25__testmultiplegenomes.RAST.CDS.222, Shewanella_baltica_S30_bc25__testmultiplegenomes.RAST.CDS.209, Shewanella_baltica_S30_bc25__testmultiplegenomes.RAST.CDS.214, Shewanella_baltica_S30_bc25__testmultiplegenomes.RAST.CDS.3892, Shewanella_baltica_S30_bc25__testmultiplegenomes.RAST.CDS.216, Shewanella_baltica_S30_bc25__testmultiplegenomes.RAST.CDS.235, Shewanella_baltica_S30_bc25__testmultiplegenomes.RAST.CDS.3901, Shewanella_baltica_S30_bc25__testmultiplegenomes.RAST.CDS.231, Shewanella_baltica_S30_bc25__testmultiplegenomes.RAST.CDS.9, Shewanella_baltica_S30_bc25__testmultiplegenomes.RAST.CDS.10, Shewanella_baltica_S30_bc25__testmultiplegenomes.RAST.CDS.218, Shewanella_baltica_S30_bc25__testmultiplegenomes.RAST.CDS.232, Shewanella_baltica_S30_bc25__testmultiplegenomes.RAST.CDS.3281, Shewanella_baltica_S30_bc25__testmultiplegenomes.RAST.CDS.205, Shewanella_baltica_S30_bc25__testmultiplegenomes.RAST.CDS.911, Shewanella_baltica_S30_bc25__testmultiplegenomes.RAST.CDS.215, Shewanella_baltica_S30_bc25__testmultiplegenomes.RAST.CDS.3072, Shewanella_baltica_S30_bc25__testmultiplegenomes.RAST.CDS.2247, Shewanella_baltica_S30_bc25__testmultiplegenomes.RAST.CDS.228, Shewanella_baltica_S30_bc25__testmultiplegenomes.RAST.CDS.3155, Shewanella_baltica_S30_bc25__testmultiplegenomes.RAST.CDS.3293, Shewanella_baltica_S30_bc25__testmultiplegenomes.RAST.CDS.221, Shewanella_baltica_S30_bc25__testmultiplegenomes.RAST.CDS.1200, Shewanella_baltica_S30_bc25__testmultiplegenomes.RAST.CDS.4097, Shewanella_baltica_S30_bc25__testmultiplegenomes.RAST.CDS.201, Shewanella_baltica_S30_bc25__testmultiplegenomes.RAST.CDS.212, Shewanella_baltica_S30_bc25__testmultiplegenomes.RAST.CDS.226, Shewanella_baltica_S30_bc25__testmultiplegenomes.RAST.CDS.2524, Shewanella_baltica_S30_bc25__testmultiplegenomes.RAST.CDS.270, Shewanella_baltica_S30_bc25__testmultiplegenomes.RAST.CDS.2565, Shewanella_baltica_S30_bc25__testmultiplegenomes.RAST.CDS.3336, Shewanella_baltica_S30_bc25__testmultiplegenomes.RAST.CDS.211, Shewanella_baltica_S30_bc25__testmultiplegenomes.RAST.CDS.3889, Shewanella_baltica_S30_bc25__testmultiplegenomes.RAST.CDS.3526, Shewanella_baltica_S30_bc25__testmultiplegenomes.RAST.CDS.213, Shewanella_baltica_S30_bc25__testmultiplegenomes.RAST.CDS.3359, Shewanella_baltica_S30_bc25__testmultiplegenomes.RAST.CDS.227, Shewanella_baltica_S30_bc25__testmultiplegenomes.RAST.CDS.3527, Shewanella_baltica_S30_bc25__testmultiplegenomes.RAST.CDS.224, Shewanella_baltica_S30_bc25__testmultiplegenomes.RAST.CDS.2914, Shewanella_baltica_S30_bc25__testmultiplegenomes.RAST.CDS.3900, Shewanella_baltica_S30_bc25__testmultiplegenomes.RAST.CDS.1060, Shewanella_baltica_S30_bc25__testmultiplegenomes.RAST.CDS.200, Shewanella_baltica_S30_bc25__testmultiplegenomes.RAST.CDS.229, Shewanella_baltica_S30_bc25__testmultiplegenomes.RAST.CDS.3056, Shewanella_baltica_S30_bc25__testmultiplegenomes.RAST.CDS.2538, Shewanella_baltica_S30_bc25__testmultiplegenomes.RAST.CDS.199, Shewanella_baltica_S30_bc25__testmultiplegenomes.RAST.CDS.202, Shewanella_baltica_S30_bc25__testmultiplegenomes.RAST.CDS.203, Shewanella_baltica_S30_bc25__testmultiplegenomes.RAST.CDS.204, Shewanella_baltica_S30_bc25__testmultiplegenomes.RAST.CDS.234, Shewanella_baltica_S30_bc25__testmultiplegenomes.RAST.CDS.3305, Shewanella_baltica_S30_bc25__testmultiplegenomes.RAST.CDS.1606, Shewanella_baltica_S30_bc25__testmultiplegenomes.RAST.CDS.3362, Shewanella_baltica_S30_bc25__testmultiplegenomes.RAST.CDS.4656, Shewanella_baltica_S30_bc25__testmultiplegenomes.RAST.CDS.1090

Subsystem: Exchange/demand reaction